Fatty Acid Degradation in Limosilactobacillus reuteri
Subsystem of Lactobacillus reuteri strain KLR3006 (Tjmoutinho/Lactobacillus), a genome-scale metabolic model of Limosilactobacillus reuteri. It holds 3 reactions and 6 genes.
The model file names no subsystems; reactions are grouped by the subsystem or pathway that their identifiers have in BiGG, VMH, KEGG or MetaCyc, so a group may be only a fragment of its pathway.

1. (S)-3-Hydroxybutanoyl-CoA:NAD+ oxidoreductase (rxn01451_c), EC 1.1.1.211, 1.1.1.35
   NAD + (S)-3-Hydroxybutyryl-CoA ⇌ NADH + H+ + Acetoacetyl-CoA  (cytosol)
   Genes: 1598_._307_._peg_._1548 or 1598_._307_._peg_._1548

2. Acetyl-CoA:acetyl-CoA C-acetyltransferase (rxn00178_c), EC 2.3.1.9
   2 Acetyl-CoA ⇌ CoA + Acetoacetyl-CoA  (cytosol)
   Genes: 1598_._307_._peg_._1586 or 1598_._307_._peg_._1586

3. primary_alcohol:NAD+ oxidoreductase (rxn05871_c), EC 1.1.1.1, 1.1.1.71
   NAD + 1-Alcohol ⇌ NADH + H+ + RCHO  (cytosol)
   Genes: 1598_._307_._peg_._1131 or 1598_._307_._peg_._1162 or 1598_._307_._peg_._1210 or 1598_._307_._peg_._811